Valine, leucine and isoleucine biosynthesis in Escherichia coli O104:H4 (strain 2011C-3493)
Subsystem of Path2Models BMID000000142093, a genome-scale metabolic model of Escherichia coli O104:H4 (strain 2011C-3493). It holds 24 reactions and 17 genes.
The model assigns no subsystems; reactions are grouped by the KEGG pathway of their KEGG reaction, so a group may be only a fragment of its pathway. Arrows are two-way because the pipeline did not curate directions.

reaction | equation | compartment | EC | gene rule | PMID
MNXR15483_i: R03898 | H2O + citraconate(2-) ⇌ D-erythro-3-methylmalate(2-) | intracellular | 4.2.1.35 | O3K_21190 or O3K_21195 | -
MNXR14719_i: (2R,3S)-3-methylmalate:NAD+ oxidoreductase | NADH(2-) + CO(2) + 2-oxobutanoate ⇌ D-erythro-3-methylmalate(2-) + NAD(+) | intracellular | 1.1.1.85, 1.1.1.n5 | O3K_21185 | -
MNXR3132_i: 3-Isopropylmalate:NAD+ oxidoreductase | H(+) + NADH(2-) + (2S)-2-isopropyl-3-oxosuccinate(2-) ⇌ NAD(+) + (2R,3S)-3-isopropylmalate(2-) | intracellular | 1.1.1.85 | O3K_21185 | -
MNXR3133_i: 3-Isopropylmalate hydro-lyase | (2R,3S)-3-isopropylmalate(2-) ⇌ 2-isopropylmaleate(2-) + H2O | intracellular | 4.2.1.33 | O3K_21190 or O3K_21195 | -
MNXR3134_i: 2-Isopropylmalate hydro-lyase | (2S)-2-isopropylmalate(2-) ⇌ 2-isopropylmaleate(2-) + H2O | intracellular | 4.2.1.33 | O3K_21190 or O3K_21195 | -
MNXR5732_i: L-leucine:NAD+ oxidoreductase (deaminating) | H(+) + NADH(2-) + NH4(+) + 4-methyl-2-oxopentanoate ⇌ L-leucine zwitterion + H2O + NAD(+) | intracellular | 1.4.1.9 | O3K_25015 | -
MNXR31792_i: L-Leucine:2-oxoglutarate aminotransferase | 4-methyl-2-oxopentanoate + L-glutamate ⇌ L-leucine zwitterion + 2-oxoglutarate | intracellular | 2.6.1.42, 2.6.1.6, 2.6.1.67 | O3K_25015 | -
MNXR32586_i: L-Valine:2-oxoglutarate aminotransferase | 3-methyl-2-oxobutanoate + L-glutamate ⇌ L-valine zwitterion + 2-oxoglutarate | intracellular | 2.6.1.42, 2.6.1.6 | O3K_25015 or O3K_00995 or O3K_08050 | -
MNXR31743_i: L-Isoleucine:2-oxoglutarate aminotransferase | 2-oxoglutarate + L-isoleucine zwitterion ⇌ (S)-3-methyl-2-oxovalerate + L-glutamate | intracellular | 2.6.1.42, 2.6.1.67 | O3K_25015 | -
MNXR1536_i: (R)-2,3-Dihydroxy-3-methylpentanoate hydro-lyase | H2O + (S)-3-methyl-2-oxovalerate ⇌ (2R,3R)-2,3-dihydroxy-3-methylpentanoate | intracellular | 4.2.1.9 | O3K_25010 | -
MNXR15892_i: (R)-2,3-Dihydroxy-3-methylpentanoate:NADP+ oxidoreductase (isomerizing) | H(+) + (R)-3-hydroxy-3-methyl-2-oxopentanoate + NADPH ⇌ (2R,3R)-2,3-dihydroxy-3-methylpentanoate + NADP(+) | intracellular | 1.1.1.86 | O3K_24995 | -
MNXR15675_i: (R)-2,3-Dihydroxy-3-methylbutanoate:NADP+ oxidoreductase (isomerizing) | H(+) + 3-hydroxy-3-methyl-2-oxobutanoate + NADPH ⇌ NADP(+) + 2,3-dihydroxy-3-methylbutanoate | intracellular | 1.1.1.86 | O3K_24995 | -
MNXR1535_i: 2,3-Dihydroxy-3-methylbutanoate hydro-lyase | 2,3-dihydroxy-3-methylbutanoate ⇌ H2O + 3-methyl-2-oxobutanoate | intracellular | 4.2.1.9 | O3K_25010 | -
MNXR3135_i: acetyl-CoA:3-methyl-2-oxobutanoate C-acetyltransferase (thioester-hydrolysing, carboxymethyl-forming) | H2O + acetyl-CoA(4-) + 3-methyl-2-oxobutanoate ⇌ H(+) + CoA + (2S)-2-isopropylmalate(2-) | intracellular | 2.3.3.13, 4.1.3.12 | O3K_21180 | -
MNXR5342_i: L-Valine:pyruvate aminotransferase | 3-methyl-2-oxobutanoate + L-alanine zwitterion ⇌ L-valine zwitterion + pyruvate | intracellular | 2.6.1.66 | O3K_00995 or O3K_08050 or O3K_25015 | -
MNXR385_i: pyruvate:2-oxobutanoate acetaldehydetransferase (decarboxylating) | H(+) + 2-oxobutanoate + pyruvate ⇌ (S)-2-hydroxy-2-ethyl-3-oxobutanoate + CO(2) | intracellular | 2.2.1.6, 4.1.3.18 | O3K_00170 or O3K_00175 or O3K_21160 or O3K_21165 or O3K_25020 or O3K_25025 | -
MNXR15893_i: (S)-2-Aceto-2-hydroxybutanoate:NADP+ oxidoreductase (isomerizing) | (S)-2-hydroxy-2-ethyl-3-oxobutanoate ⇌ (R)-3-hydroxy-3-methyl-2-oxopentanoate | intracellular | 1.1.1.86, 5.4.99.3 | O3K_24995 | -
MNXR392_i: pyruvate:pyruvate acetaldehydetransferase (decarboxylating) | H(+) + 2 pyruvate ⇌ CO(2) + 2-acetyllactate | intracellular | 2.2.1.6, 4.1.3.18 | O3K_00170 or O3K_00175 or O3K_21160 or O3K_21165 or O3K_25020 or O3K_25025 | -
MNXR6714_i: 2-Acetolactate methylmutase | 3-hydroxy-3-methyl-2-oxobutanoate ⇌ 2-acetyllactate | intracellular | 1.1.1.86, 5.4.99.3 | O3K_24995 | -
MNXR3962_i: R01652 | H(+) + (2S)-2-isopropyl-3-oxosuccinate(2-) ⇌ CO(2) + 4-methyl-2-oxopentanoate | intracellular | 1.1.1.85 | O3K_21185 | -
MNXR14818_i: L-Valine:NAD+ oxidoreductase(deaminating) | H(+) + NADH(2-) + NH4(+) + 3-methyl-2-oxobutanoate ⇌ L-valine zwitterion + H2O + NAD(+) | intracellular | 1.4.1.23, 1.4.1.9 | O3K_00995 or O3K_08050 or O3K_25015 | -
MNXR14982_i: L-Isoleucine:NAD+ oxidoreductase(deaminating) | H2O + L-isoleucine zwitterion + NAD(+) ⇌ H(+) + NADH(2-) + NH4(+) + (S)-3-methyl-2-oxovalerate | intracellular | 1.4.1.9 | O3K_25015 | -
MNXR5058_i: L-threonine ammonia-lyase (2-oxobutanoate-forming) | NH4(+) + 2-oxobutanoate ⇌ L-threonine zwitterion | intracellular | 4.3.1.19 | O3K_03355 or O3K_25005 | -
MNXR7636_i: (R)-2-Methylmalate hydro-lyase | H2O + citraconate(2-) ⇌ D-citramalate(2-) | intracellular | 4.2.1.35 | O3K_21190 or O3K_21195 | -